filtered-Reactions.tbl (DriesClose/Validation-PaRMMoSaHN): dTMP de novo biosynthesis (mitochondrial)
Organism: an organism or community that the file does not name
10 reactions and 3 genes.

1. 5,10-Methylenetetrahydrofolate:dUMP C-methyltransferase, EC 2.1.1.45
   5-10-Methylenetetrahydrofolate + dUMP => Dihydrofolate + dTMP  (cytosol)
   Genes: KDHFCO_05035

2. TMDSf, EC 2.1.1.45
   5-10-Methylenetetrahydrofolate + dUMP + FMNH2 <=> H+ + FMN + Tetrahydrofolate + dTMP  (cytosol)
   Genes: KDHFCO_05035

3. 5,6,7,8-Tetrahydrofolate:NAD+ oxidoreductase, EC 1.5.1.3, 1.5.1.4
   NAD + Tetrahydrofolate <=> H+ + NADH + Dihydrofolate  (cytosol)
   Genes: KDHFCO_07035

4. 5,6,7,8-Tetrahydrofolate:NADP+ oxidoreductase, EC 1.5.1.3, 1.5.1.4
   NADP + Tetrahydrofolate <=> H+ + NADPH + Dihydrofolate  (cytosol)
   Genes: KDHFCO_07035

5. Dihydrofolate:NAD+ oxidoreductase, EC 1.5.1.3, 1.5.1.4
   NAD + Dihydrofolate <=> H+ + NADH + Folate  (cytosol)
   Genes: KDHFCO_07035

6. Dihydrofolate:NADP+ oxidoreductase, EC 1.5.1.3, 1.5.1.4
   H+ + NADPH + Folate => NADP + Dihydrofolate  (cytosol)
   Genes: KDHFCO_07035

7. 5,6,7,8-tetrahydrofolate:NADP+ oxidoreductase, EC 1.5.1.3, 1.5.1.4
   2 H+ + 2 NADPH + Folate => 2 NADP + Tetrahydrofolate  (cytosol)
   Genes: KDHFCO_07035

8. 5,10-Methylenetetrahydrofolate:glycine hydroxymethyltransferase, EC 2.1.2.1
   H2O + Glycine + 5-10-Methylenetetrahydrofolate <=> L-Serine + Tetrahydrofolate  (cytosol)
   Genes: KDHFCO_02995

9. 5,10-methylenetetrahydromethanopterin:glycine hydroxymethyltransferase, EC 2.1.2.1
   L-Serine + H4MPT => H2O + Glycine + 5,10-Methylenetetrahydromethanopterin  (cytosol)
   Genes: KDHFCO_02995

10. 5,6,7,8-Tetrahydrofolate:NAD+ oxidoreductase, EC 1.5.1.3, 1.5.1.4
   2 H+ + 2 NADH + Folate => 2 NAD + Tetrahydrofolate  (cytosol)
   Genes: KDHFCO_07035

Genes: KDHFCO_07035, KDHFCO_02995, KDHFCO_05035